One subsystem of Model Exported from COBRA Toolbox (emilpaulitz/PCM), a genome-scale metabolic model of an organism or community that the file does not name: 22 reactions and 8 genes.

reaction | equation | compartment | EC | gene rule | PMID
succinate:quinone oxidoreductase | Succinate + Quinone + 0.44804 prot_standard -> 2 H+, proton + Hydroquinone + Fumarate | chloroplast | 1.3.5.1 | - | -
pyruvate:pyruvate acetaldehydetransferase (decarboxylating); | 2 Pyruvate + H+, proton + 1.04377 prot_G00942 -> 2-Acetolactate + CO2, carbon dioxide | chloroplast | 2.2.1.6 | ATBla_1_3G44340 | -
acetaldehyde:NAD+ oxidoreductase (CoA-acetylating) (reversible) | Nicotinamide adenine dinucleotide - reduced + [FA0705] CoA 2:0 [Acetyl coenzyme A] + H+, proton + 0.44804 prot_standard -> Acetaldehyde + Coenzyme A + Nicotinamide adenine dinucleotide | chloroplast | 1.2.1.10 | - | -
acetaldehyde:NAD+ oxidoreductase (CoA-acetylating) | Acetaldehyde + Coenzyme A + Nicotinamide adenine dinucleotide + 0.44804 prot_standard -> Nicotinamide adenine dinucleotide - reduced + [FA0705] CoA 2:0 [Acetyl coenzyme A] + H+, proton | chloroplast | 1.2.1.10 | - | -
acetyl-CoA:3-methyl-2-oxobutanoate C-acetyltransferase (thioester-hydrolysing, carboxymethyl-forming); | H2O, water + [FA0705] CoA 2:0 [Acetyl coenzyme A] + 3-Methyl-2-oxobutanoate + 0.0353488 prot_G00075 -> H+, proton + alpha-Isopropylmalate + Coenzyme A | chloroplast | 2.3.3.13 | ATBla_1_1G27140 | -
(S)-malate:NADP+ oxidoreductase (reversible) | Nicotinamide adenine dinucleotide phosphate - reduced + Oxaloacetate + H+, proton + 0.00736568 prot_G01309 -> Nicotinamide adenine dinucleotide phosphate + Malate | chloroplast | 1.1.1.82 | ATBla_1_5G57070 | -
(S)-malate:NAD+ oxidoreductase (decarboxylating) | Malate + Nicotinamide adenine dinucleotide + 0.44804 prot_standard -> Nicotinamide adenine dinucleotide - reduced + Pyruvate + CO2, carbon dioxide | chloroplast | 1.1.1.38, 1.1.1.39 | - | -
ATP:pyruvate,water phosphotransferase | H2O, water + Adenosine 5-triphosphate + Pyruvate + 0.44804 prot_standard -> Adenosine 5-monophosphate + Orthophosphate + Phosphoenolpyruvate + 2 H+, proton | chloroplast | 2.7.9.2 | - | -
phosphate:oxaloacetate carboxy-lyase (adding phosphate;phosphoenolpyruvate-forming) | Orthophosphate + Oxaloacetate + H+, proton + 0.44804 prot_standard -> H2O, water + Phosphoenolpyruvate + CO2, carbon dioxide | chloroplast | 4.1.1.31 | - | -
pyruvaldehyde:NAD+ oxidoreductase; | H2O, water + Methylglyoxal + Nicotinamide adenine dinucleotide + 0.44804 prot_standard -> Nicotinamide adenine dinucleotide - reduced + Pyruvate + 2 H+, proton | chloroplast | 1.2.1.22, 1.2.1.23 | - | -
pyruvate:carbon-dioxide ligase (ADP-forming) | Adenosine 5-triphosphate + Pyruvate + Bicarbonate + 0.44804 prot_standard -> Adenosine 5-diphosphate + Orthophosphate + Oxaloacetate + H+, proton | chloroplast | 6.4.1.1 | - | -
(R)-S-Lactoylglutathione methylglyoxal-lyase (isomerizing) (reversible) | Glutathione + H+, proton + Methylglyoxal + 0.00597787 prot_Q8W593 -> (R)-S-Lactoylglutathione | chloroplast | 4.4.1.5 | At1g67280 | -
(R)-S-Lactoylglutathione methylglyoxal-lyase (isomerizing) | (R)-S-Lactoylglutathione + 0.153322 prot_Q8W593 -> Glutathione + H+, proton + Methylglyoxal | chloroplast | 4.4.1.5 | At1g67280 | -
2-oxopropanal:NADP+ oxidoreductase | H2O, water + Nicotinamide adenine dinucleotide phosphate + Methylglyoxal + 0.44804 prot_standard -> Nicotinamide adenine dinucleotide phosphate - reduced + Pyruvate + 2 H+, proton | chloroplast | 1.2.1.49 | - | -
acetaldehyde:NAD+ oxidoreductase | H2O, water + Acetaldehyde + Nicotinamide adenine dinucleotide + 0.0696447 prot_Q8W033 -> Acetate + Nicotinamide adenine dinucleotide - reduced + 2 H+, proton | chloroplast | 1.2.1.3, 1.2.1.5 | At4g34240 | -
acetaldehyde:NADP+ oxidoreductase | H2O, water + Nicotinamide adenine dinucleotide phosphate + Acetaldehyde + 0.44804 prot_standard -> Acetate + Nicotinamide adenine dinucleotide phosphate - reduced + 2 H+, proton | chloroplast | 1.2.1.4, 1.2.1.5 | - | -
(S)-malate hydro-lyase (fumarate-forming) (reversible) | H2O, water + Fumarate + 0.44804 prot_standard -> Malate | chloroplast | 4.2.1.2 | - | -
(S)-malate:NADP+ oxidoreductase | Nicotinamide adenine dinucleotide phosphate + Malate + 0.00736568 prot_G01309 -> Nicotinamide adenine dinucleotide phosphate - reduced + Oxaloacetate + H+, proton | chloroplast | 1.1.1.82 | ATBla_1_5G57070 | -
(S)-malate hydro-lyase (fumarate-forming) | Malate + 0.44804 prot_standard -> H2O, water + Fumarate | chloroplast | 4.2.1.2 | - | -
acetyl-CoA:3-methyl-2-oxobutanoate C-acetyltransferase (thioester-hydrolysing, carboxymethyl-forming); | H2O, water + [FA0705] CoA 2:0 [Acetyl coenzyme A] + 3-Methyl-2-oxobutanoate + 0.0349988 prot_G00388 -> H+, proton + alpha-Isopropylmalate + Coenzyme A | chloroplast | 2.3.3.13 | ATBla_1_1G66170 | -
acetyl-CoA:3-methyl-2-oxobutanoate C-acetyltransferase (thioester-hydrolysing, carboxymethyl-forming); | H2O, water + [FA0705] CoA 2:0 [Acetyl coenzyme A] + 3-Methyl-2-oxobutanoate + 0.0283877 prot_G01256 -> H+, proton + alpha-Isopropylmalate + Coenzyme A | chloroplast | 2.3.3.13 | ATBla_1_5G29850 | -
acetyl-CoA:3-methyl-2-oxobutanoate C-acetyltransferase (thioester-hydrolysing, carboxymethyl-forming); | H2O, water + [FA0705] CoA 2:0 [Acetyl coenzyme A] + 3-Methyl-2-oxobutanoate + 0.0284401 prot_G01305 -> H+, proton + alpha-Isopropylmalate + Coenzyme A | chloroplast | 2.3.3.13 | ATBla_1_5G29860 | -

Subsystem: Pyruvate metabolism